Opitutus_sp_GAS368 (AuReMe/HoloInteract): anaerobic energy metabolism (invertebrates, cytosol)
Organism: Opitutus sp. GAS368
5 reactions and 5 genes.

1. alanine racemase (ALARACECAT-RXN)
   L-alanine <=> D-alanine  (cytosol)
   Genes: (BLU29_RS02825) or (BLU29_RS00965)

2. malate dehydrogenase (MALATE-DEH-RXN)
   (S)-malate + NAD+ <=> oxaloacetate + NADH + H+  (cytosol)
   Genes: BLU29_RS06745

3. phosphoenolpyruvate carboxykinase (GTP) (4.1.1.32-RXN)
   oxaloacetate + GTP <=> CO2 + phosphoenolpyruvate + GDP  (cytosol)
   Genes: BLU29_RS06075

4. pyruvate kinase (PEPDEPHOS-RXN)
   H+ + phosphoenolpyruvate + ADP => pyruvate + ATP  (cytosol)
   Genes: BLU29_RS04520

5. phosphoenolpyruvate carboxykinase (GTP) (RXN-12481)
   oxaloacetate + ITP <=> CO2 + phosphoenolpyruvate + IDP  (cytosol)
   Genes: BLU29_RS06075